573.0 (lanl/friendlyNets): Fatty acid biosynthesis
Organism: Klebsiella pneumoniae
35 reactions and 14 genes.
The model file names no subsystems; reactions are grouped by the subsystem or pathway that their identifiers have in BiGG, VMH, KEGG or MetaCyc, so a group may be only a fragment of its pathway.

1. (3R)-3-Hydroxybutanoyl-[acyl-carrier-protein] hydro-lyase (rxn05334_c0), EC 2.3.1.85, 2.3.1.86, 4.2.1.58
   (R)-3-Hydroxyoctanoyl-[acyl-carrier protein] <=> (2E)-Octenoyl-[acp] + H2O  (cytosol)
   Genes: WP_002898398.1 or WP_004145858.1

2. Octanoyl-[acyl-carrier protein]:malonyl-CoA C-acyltransferase(decarboxylating, oxoacyl- and enoyl-reducing) (rxn05325_c0), EC 1.3.1.9, 2.3.1.86
   NADH + H+ + (2E)-Octenoyl-[acp] => NAD + Octanoyl-ACP  (cytosol)
   Genes: WP_004140277.1

3. Octanoyl-[acyl-carrier protein]:malonyl-[acyl-carrier-protein] C-acyltransferase (decarboxylating) (rxn05343_c0), EC 2.3.1.179, 2.3.1.180, 2.3.1.41
   Octanoyl-ACP + Malonyl-acyl-carrierprotein- => CO2 + 3-oxodecanoyl-acp + ACP  (cytosol)
   Genes: WP_002913291.1 or WP_014343080.1 or WP_002900666.1

4. (3R)-3-Hydroxydecanoyl-[acyl-carrier-protein]:NADP+ oxidoreductase (rxn05338_c0), EC 1.1.1.100, 2.3.1.85, 2.3.1.86
   (R)-3-Hydroxydecanoyl-[acyl-carrier protein] + NADP <=> 3-oxodecanoyl-acp + NADPH + H+  (cytosol)
   Genes: WP_002899294.1

5. [Acyl-carrier-protein] acetyltransferase (rxn05458_c0)
   hexadecanoyl-acp + CoA + H+ <=> Palmitoyl-CoA + ACP  (cytosol)
   Genes: WP_002899289.1 or WP_002903633.1

6. Malonyl-CoA:[acyl-carrier-protein] S-malonyltransferase (rxn05465_c0), EC 2.3.1.39, 2.3.1.85, 2.3.1.86
   H+ + Malonyl-CoA + ACP <=> CoA + Malonyl-acyl-carrierprotein-  (cytosol)
   Genes: WP_002899289.1 or WP_002903633.1 or WP_000103754.1

7. butyryl-[acyl-carrier protein]:malonyl-[acyl-carrier-protein] C-acyltransferase (decarboxylating) (rxn05346_c0), EC 2.3.1.179, 2.3.1.180, 2.3.1.41
   Butyryl-ACP + Malonyl-acyl-carrierprotein- => 3-Oxohexanoyl-[acp] + CO2 + ACP  (cytosol)
   Genes: WP_002913291.1 or WP_014343080.1 or WP_002900666.1

8. (3R)-3-Hydroxyhexanoyl-[acyl-carrier-protein]:NADP+ oxidoreductase (rxn05337_c0), EC 1.1.1.100, 2.3.1.85, 2.3.1.86
   D-3-Hydroxyhexanoyl-[acp] + NADP <=> NADPH + 3-Oxohexanoyl-[acp]  (cytosol)
   Genes: WP_002899294.1

9. acetyl-CoA:[acyl-carrier-protein] S-acetyltransferase (rxn05349_c0), EC 2.3.1.179, 2.3.1.180, 2.3.1.38
   Acetyl-CoA + ACP <=> CoA + Acetyl-ACP  (cytosol)
   Genes: WP_000103754.1

10. Acyl-[acyl-carrier-protein]:malonyl-[acyl-carrier-protein] C-acyltransferase (decarboxylating) (rxn05347_c0), EC 2.3.1.179, 2.3.1.180, 2.3.1.41
   Acetyl-ACP + Malonyl-acyl-carrierprotein- => CO2 + Acetoacetyl-ACP + ACP  (cytosol)
   Genes: WP_002913291.1 or WP_014343080.1 or WP_002900666.1

11. (3R)-3-Hydroxybutanoyl-[acyl-carrier protein]:NADP+ oxidoreductase (rxn05339_c0), EC 1.1.1.100, 2.3.1.85, 2.3.1.86
   NADP + (R)-3-Hydroxybutanoyl-[acyl-carrier protein] <=> NADPH + Acetoacetyl-ACP  (cytosol)
   Genes: WP_002899294.1

12. hexanoyl-[acyl-carrier protein]:malonyl-[acyl-carrier-protein] C-acyltransferase (decarboxylating) (rxn05350_c0), EC 2.3.1.179, 2.3.1.180, 2.3.1.41
   Hexanoyl-ACP + H+ + Malonyl-acyl-carrierprotein- => 3-oxooctanoyl-acp + CO2 + ACP  (cytosol)
   Genes: WP_002913291.1 or WP_014343080.1 or WP_002900666.1

13. (3R)-3-Hydroxyoctanoyl-[acyl-carrier-protein]:NADP+ oxidoreductase (rxn05341_c0), EC 1.1.1.100, 2.3.1.85, 2.3.1.86
   NADP + (R)-3-Hydroxyoctanoyl-[acyl-carrier protein] <=> NADPH + H+ + 3-oxooctanoyl-acp  (cytosol)
   Genes: WP_002899294.1

14. FabH (rxn08766_c0), EC 2.3.1.180
   Acetyl-CoA + Malonyl-acyl-carrierprotein- => Acetoacetyl-ACP + CoA + CO2  (cytosol)
   Genes: WP_002899288.1

15. Decanoyl-[acyl-carrier protein]:malonyl-[acyl-carrier-protein] C-acyltransferase (decarboxylating) (rxn05348_c0), EC 2.3.1.179, 2.3.1.180, 2.3.1.41
   Decanoyl-ACP + Malonyl-acyl-carrierprotein- => 3-oxododecanoyl-acp + CO2 + ACP  (cytosol)
   Genes: WP_002913291.1 or WP_014343080.1 or WP_002900666.1

16. (3R)-3-Hydroxydodecanoyl-[acyl-carrier-protein]:NADP+ oxidoreductase (rxn05340_c0), EC 1.1.1.100, 2.3.1.85, 2.3.1.86
   D-3-Hydroxydodecanoyl-[acp] + NADP <=> NADPH + 3-oxododecanoyl-acp  (cytosol)
   Genes: WP_002899294.1

17. dodecanoyl-[acyl-carrier-protein]:malonyl-[acyl-carrier-protein] C-acyltransferase (decarboxylating) (rxn05345_c0), EC 2.3.1.179, 2.3.1.180, 2.3.1.41
   Dodecanoyl-ACP + Malonyl-acyl-carrierprotein- => 3-oxotetradecanoyl-acp + CO2 + ACP  (cytosol)
   Genes: WP_002913291.1 or WP_014343080.1 or WP_002900666.1

18. (3R)-3-Hydroxytetradecanoyl-[acyl-carrier-protein]:NADP+ oxidoreductase (rxn05342_c0), EC 1.1.1.100, 2.3.1.85, 2.3.1.86
   NADP + HMA <=> NADPH + 3-oxotetradecanoyl-acp  (cytosol)
   Genes: WP_002899294.1

19. Tetradecanoyl-[acyl-carrier protein]:malonyl-[acyl-carrier-protein] C-acyltransferase (decarboxylating) (rxn05344_c0), EC 2.3.1.179, 2.3.1.180, 2.3.1.41
   Myristoyl-ACP + Malonyl-acyl-carrierprotein- => CO2 + 3-oxohexadecanoyl-acp + ACP  (cytosol)
   Genes: WP_002913291.1 or WP_014343080.1 or WP_002900666.1

20. (3R)-3-Hydroxypalmitoyl-[acyl-carrier-protein]:NADP+ oxidoreductase (rxn05336_c0), EC 1.1.1.100, 2.3.1.85, 2.3.1.86
   R-3-hydroxypalmitoyl-acyl-carrierprotein- + NADP <=> 3-oxohexadecanoyl-acp + NADPH  (cytosol)
   Genes: WP_002899294.1

21. (3R)-3-Hydroxybutanoyl-[acyl-carrier-protein] hydro-lyase (rxn05329_c0), EC 4.2.1.58
   (R)-3-Hydroxybutanoyl-[acyl-carrier protein] <=> But-2-enoyl-[acyl-carrier protein] + H2O  (cytosol)
   Genes: WP_004145858.1 or WP_002898398.1

22. Butyryl-[acyl-carrier protein]:malonyl-CoA C-acyltransferase(decarboxylating, oxoacyl- and enoyl-reducing) (rxn05322_c0), EC 1.3.1.9, 2.3.1.86
   NADH + 2 H+ + But-2-enoyl-[acyl-carrier protein] => NAD + Butyryl-ACP  (cytosol)
   Genes: WP_004140277.1

23. (3R)-3-Hydroxypalmitoyl-[acyl-carrier-protein] hydro-lyase (rxn05335_c0), EC 2.3.1.85, 2.3.1.86, 4.2.1.59
   HMA <=> (2E)-Tetradecenoyl-[acp] + H2O  (cytosol)
   Genes: WP_002898398.1

24. Tetradecanoyl-[acyl-carrier protein]:malonyl-CoA C-acyltransferase(decarboxylating, oxoacyl- and enoyl-reducing) (rxn05323_c0), EC 1.3.1.9, 2.3.1.86
   NADH + 2 H+ + (2E)-Tetradecenoyl-[acp] => NAD + Myristoyl-ACP  (cytosol)
   Genes: WP_004140277.1

25. (3R)-3-Hydroxybutanoyl-[acyl-carrier-protein] hydro-lyase (rxn05330_c0), EC 2.3.1.85, 2.3.1.86, 4.2.1.58
   D-3-Hydroxyhexanoyl-[acp] <=> (2E)-Hexenoyl-[acp] + H2O  (cytosol)
   Genes: WP_004145858.1 or WP_002898398.1

26. Hexanoyl-[acyl-carrier protein]:malonyl-CoA C-acyltransferase(decarboxylating, oxoacyl- and enoyl-reducing) (rxn05326_c0), EC 1.3.1.9, 2.3.1.86
   NADH + H+ + (2E)-Hexenoyl-[acp] => NAD + Hexanoyl-ACP  (cytosol)
   Genes: WP_004140277.1

27. Palmitate:CoA ligase (AMP-forming) (rxn00947_c0), EC 6.2.1.3
   ATP + CoA + Palmitate => PPi + AMP + H+ + Palmitoyl-CoA  (cytosol)
   Genes: WP_002910904.1

28. (3R)-3-Hydroxybutanoyl-[acyl-carrier-protein] hydro-lyase (rxn05331_c0), EC 2.3.1.85, 2.3.1.86, 4.2.1.58
   D-3-Hydroxydodecanoyl-[acp] <=> H2O + (2E)-Dodecenoyl-[acp]  (cytosol)
   Genes: WP_004145858.1 or WP_002898398.1

29. Dodecanoyl-[acyl-carrier protein]:malonyl-CoA C-acyltransferase(decarboxylating, oxoacyl- and enoyl-reducing) (rxn05324_c0), EC 1.3.1.9, 2.3.1.86
   (2E)-Dodecenoyl-[acp] + NADH + 2 H+ => Dodecanoyl-ACP + NAD  (cytosol)
   Genes: WP_004140277.1

30. Acetyl-CoA:carbon-dioxide ligase (ADP-forming) (rxn00533_c0), EC 6.4.1.2
   ATP + Acetyl-CoA + H2CO3 => ADP + Phosphate + H+ + Malonyl-CoA  (cytosol)
   Genes: WP_002913220.1 or WP_002889381.1

31. (3R)-3-Hydroxypalmitoyl-[acyl-carrier-protein] hydro-lyase (rxn05332_c0), EC 2.3.1.85, 2.3.1.86, 4.2.1.61
   R-3-hydroxypalmitoyl-acyl-carrierprotein- <=> H2O + (2E)-Hexadecenoyl-[acp]  (cytosol)
   Genes: WP_004145858.1 or WP_002898398.1

32. Hexadecanoyl-[acyl-carrier protein]:malonyl-CoA C-acyltransferase(decarboxylating, oxoacyl- and enoyl-reducing) (rxn05328_c0), EC 1.3.1.9, 2.3.1.86
   (2E)-Hexadecenoyl-[acp] + NADH + H+ => NAD + hexadecanoyl-acp  (cytosol)
   Genes: WP_004140277.1

33. (3R)-3-Hydroxybutanoyl-[acyl-carrier-protein] hydro-lyase (rxn05333_c0), EC 2.3.1.85, 2.3.1.86, 4.2.1.58
   (R)-3-Hydroxydecanoyl-[acyl-carrier protein] <=> H2O + H+ + (2E)-Decenoyl-[acp]  (cytosol)
   Genes: WP_002898398.1

34. Decanoyl-[acyl-carrier protein]:malonyl-CoA C-acyltransferase(decarboxylating, oxoacyl- and enoyl-reducing) (rxn05327_c0), EC 1.3.1.9, 2.3.1.86
   (2E)-Decenoyl-[acp] + NADH + 2 H+ => NAD + Decanoyl-ACP  (cytosol)
   Genes: WP_004140277.1

35. decenoyl-[acyl-carrier-protein] delta2-trans-delta3-cis-isomerase (rxn07455_c0), EC 5.3.3.14
   (2E)-Decenoyl-[acp] <=> cis-3-Decenoyl-[acyl-carrier protein]  (cytosol)
   Genes: WP_002898398.1 or WP_002898398.1